A KEGG organism pathway
Organism: Odoribacter splanchnicus (Prokaryotes > Bacteria > Bacteroidota > Odoribacter)
Genes are placed on KEGG's reference pathway by orthology. The organism may not use every step.

[Reaction sequence 1]
Step 1: Cob(II)yrinate a,c diamide => Adenosyl cobyrinate a,c diamide. 2 ATP + 2 Cob(II)yrinate a,c diamide + [Reduced NADPH---hemoprotein reductase] <=> 2 Triphosphate + 2 Adenosyl cobyrinate a,c diamide + [Oxidized NADPH---hemoprotein reductase] (R12184, EC 2.5.1.17). Catalysed by cob(I)alamin adenosyltransferase: Odosp_1955, Odosp_2452; cob(I)alamin adenosyltransferase: Odosp_2049.
Step 2: Adenosyl cobyrinate a,c diamide => Adenosyl cobyrinate hexaamide. Adenosyl cobyrinate a,c diamide + 4 L-Glutamine + 4 ATP + 4 H2O <=> Adenosyl cobyrinate hexaamide + 4 L-Glutamate + 4 Orthophosphate + 4 ADP (R05225, EC 6.3.5.10). Catalysed by adenosylcobyric acid synthase: Odosp_2451.
Step 3: Adenosyl cobyrinate hexaamide => Adenosyl cobinamide. ATP + Adenosyl cobyrinate hexaamide + (R)-1-Aminopropan-2-ol <=> ADP + Orthophosphate + Adenosyl cobinamide (R07302, EC 6.3.1.10). Catalysed by adenosylcobinamide-phosphate synthase: Odosp_2449.
Step 4: Adenosyl cobinamide => Adenosyl cobinamide phosphate. Adenosyl cobinamide + ATP <=> Adenosyl cobinamide phosphate + ADP (R05221, EC 2.7.1.156). Catalysed by adenosylcobinamide kinase / adenosylcobinamide-phosphate guanylyltransferase: Odosp_2467. Alternatively: Adenosyl cobinamide + GTP <=> Adenosyl cobinamide phosphate + GDP (R06558, EC 2.7.1.156). Catalysed by adenosylcobinamide kinase / adenosylcobinamide-phosphate guanylyltransferase: Odosp_2467.
  Alternative to steps 3-4: Adenosyl cobyrinate hexaamide => Adenosyl cobinamide phosphate. Adenosyl cobyrinate hexaamide + D-1-Aminopropan-2-ol O-phosphate + ATP <=> Adenosyl cobinamide phosphate + ADP + Orthophosphate (R06529, EC 6.3.1.10). Catalysed by adenosylcobinamide-phosphate synthase: Odosp_2449.
Step 5: Adenosyl cobinamide phosphate => Adenosine-GDP-cobinamide. Adenosyl cobinamide phosphate + GTP <=> Adenosine-GDP-cobinamide + Diphosphate (R05222, EC 2.7.7.62). Catalysed by adenosylcobinamide kinase / adenosylcobinamide-phosphate guanylyltransferase: Odosp_2467.
Step 6: New starting compound: Dimethylbenzimidazole => N1-(5-Phospho-alpha-D-ribosyl)-5,6-dimethylbenzimidazole. Nicotinate D-ribonucleotide + Dimethylbenzimidazole <=> Nicotinate + N1-(5-Phospho-alpha-D-ribosyl)-5,6-dimethylbenzimidazole + H+ (R04148, EC 2.4.2.21). Catalysed by nicotinate-nucleotide--dimethylbenzimidazole phosphoribosyltransferase: Odosp_2468.
Step 7: N1-(5-Phospho-alpha-D-ribosyl)-5,6-dimethylbenzimidazole => alpha-Ribazole. N1-(5-Phospho-alpha-D-ribosyl)-5,6-dimethylbenzimidazole + H2O <=> alpha-Ribazole + Orthophosphate (R04594, EC 3.1.3.73). Catalysed by alpha-ribazole phosphatase: Odosp_2470.
Step 8: Adenosine-GDP-cobinamide + alpha-Ribazole => Cobamide coenzyme. Cobamide coenzyme + GMP <=> Adenosine-GDP-cobinamide + alpha-Ribazole (R05223, EC 2.7.8.26). Catalysed by adenosylcobinamide-GDP ribazoletransferase: Odosp_2469.

[Reaction sequence 2 (genes listed for only part of it)]
Step 1: GTP => Formamidopyrimidine nucleoside triphosphate. GTP + H2O <=> Formamidopyrimidine nucleoside triphosphate (R00428, EC 3.5.4.16). Catalysed by GTP cyclohydrolase IA: Odosp_3509.
Step 2: Formamidopyrimidine nucleoside triphosphate => 2,5-Diaminopyrimidine nucleoside triphosphate. Formamidopyrimidine nucleoside triphosphate + H2O <=> 2,5-Diaminopyrimidine nucleoside triphosphate + Formate (R05046, EC 3.5.4.16). Catalysed by GTP cyclohydrolase IA: Odosp_3509.
Step 3: 2,5-Diaminopyrimidine nucleoside triphosphate <=> 2,5-Diamino-6-(5'-triphosphoryl-3',4'-trihydroxy-2'-oxopentyl)-amino-4-oxopyrimidine (R05048, EC 3.5.4.16). Catalysed by GTP cyclohydrolase IA: Odosp_3509.
Step 4: 2,5-Diamino-6-(5'-triphosphoryl-3',4'-trihydroxy-2'-oxopentyl)-amino-4-oxopyrimidine => 7,8-Dihydroneopterin 3'-triphosphate. 7,8-Dihydroneopterin 3'-triphosphate + H2O <=> 2,5-Diamino-6-(5'-triphosphoryl-3',4'-trihydroxy-2'-oxopentyl)-amino-4-oxopyrimidine (R04639, EC 3.5.4.16). Catalysed by GTP cyclohydrolase IA: Odosp_3509.
Step 5: 7,8-Dihydroneopterin 3'-triphosphate => Dihydroneopterin phosphate. Reaction R04638. No gene is listed for this step.
Step 6: Dihydroneopterin phosphate => 7,8-Dihydroneopterin. Reaction R04621. No gene is listed for this step.
  Alternative to steps 5-6: 7,8-Dihydroneopterin 3'-triphosphate => 7,8-Dihydroneopterin. 7,8-Dihydroneopterin 3'-triphosphate + 3 H2O <=> 7,8-Dihydroneopterin + 3 Orthophosphate (R04620, EC 3.1.3.1). Catalysed by alkaline phosphatase: Odosp_1657.
Step 7: 7,8-Dihydroneopterin => 6-(Hydroxymethyl)-7,8-dihydropterin. 7,8-Dihydroneopterin <=> Glycolaldehyde + 6-(Hydroxymethyl)-7,8-dihydropterin (R03504, EC 4.1.2.25). Catalysed by 7,8-dihydroneopterin aldolase/epimerase/oxygenase: Odosp_2948.
Step 8: 6-(Hydroxymethyl)-7,8-dihydropterin => 6-Hydroxymethyl-7,8-dihydropterin diphosphate. ATP + 6-(Hydroxymethyl)-7,8-dihydropterin <=> AMP + 6-Hydroxymethyl-7,8-dihydropterin diphosphate (R03503, EC 2.7.6.3). Catalysed by 2-amino-4-hydroxy-6-hydroxymethyldihydropteridine diphosphokinase: Odosp_3105.
Step 9: From the product of step 7: 6-(Hydroxymethyl)-7,8-dihydropterin => Dihydropteroate. 6-(Hydroxymethyl)-7,8-dihydropterin + 4-Aminobenzoate <=> Dihydropteroate + H2O (R03066, EC 2.5.1.15). Catalysed by dihydropteroate synthase: Odosp_1118.
Step 10: From the product of step 8: 6-Hydroxymethyl-7,8-dihydropterin diphosphate => Dihydropteroate. 6-Hydroxymethyl-7,8-dihydropterin diphosphate + 4-Aminobenzoate <=> Diphosphate + Dihydropteroate (R03067, EC 2.5.1.15). Catalysed by dihydropteroate synthase: Odosp_1118.
Step 11: Dihydropteroate => Dihydrofolate. ATP + Dihydropteroate + L-Glutamate <=> ADP + Orthophosphate + Dihydrofolate (R02237, EC 6.3.2.12, 6.3.2.17). Catalysed by dihydrofolate synthase / folylpolyglutamate synthase: Odosp_0401.
Step 12: Dihydrofolate <=> Tetrahydrofolate. Tetrahydrofolate + NAD+ <=> Dihydrofolate + NADH + H+ (R00936, EC 1.5.1.3). Catalysed by dihydrofolate reductase: Odosp_3542. Alternatively: Tetrahydrofolate + NADP+ <=> Dihydrofolate + NADPH + H+ (R00939, EC 1.5.1.3). Catalysed by dihydrofolate reductase: Odosp_3542.

[Reaction sequence 3]
Step 1: L-Glutamine => Carbamoyl phosphate. 2 ATP + L-Glutamine + HCO3- + H2O <=> 2 ADP + Orthophosphate + L-Glutamate + Carbamoyl phosphate (R00575, EC 6.3.5.5). Catalysed by carbamoyl-phosphate synthase large subunit: Odosp_0124, Odosp_0945, Odosp_2745; carbamoyl-phosphate synthase small subunit: Odosp_2744.
Step 2: Carbamoyl phosphate => N-Carbamoyl-L-aspartate. Carbamoyl phosphate + L-Aspartate <=> Orthophosphate + N-Carbamoyl-L-aspartate (R01397, EC 2.1.3.2). Catalysed by aspartate carbamoyltransferase catalytic subunit: Odosp_3230; aspartate carbamoyltransferase regulatory subunit: Odosp_3231.
Step 3: N-Carbamoyl-L-aspartate => (S)-Dihydroorotate. (S)-Dihydroorotate + H2O <=> N-Carbamoyl-L-aspartate (R01993, EC 3.5.2.3). Catalysed by dihydroorotase: Odosp_2178.
Step 4: (S)-Dihydroorotate => Orotate. (S)-Dihydroorotate + Fumarate <=> Orotate + Succinate (R01867, EC 1.3.98.1). Catalysed by dihydroorotate dehydrogenase (fumarate): Odosp_0627. Alternatively: (S)-Dihydroorotate + NAD+ <=> Orotate + H+ + NADH (R01869, EC 1.3.1.14). Catalysed by dihydroorotate dehydrogenase electron transfer subunit: Odosp_0719; dihydroorotate dehydrogenase (NAD+) catalytic subunit: Odosp_0720.
Step 5: Orotate + 5-Phospho-alpha-D-ribose 1-diphosphate => Orotidine 5'-phosphate. Orotidine 5'-phosphate + Diphosphate <=> Orotate + 5-Phospho-alpha-D-ribose 1-diphosphate (R01870, EC 2.4.2.10). Catalysed by orotate phosphoribosyltransferase: Odosp_2076.
Step 6: Orotidine 5'-phosphate => UMP. Orotidine 5'-phosphate <=> UMP + CO2 (R00965, EC 4.1.1.23). Catalysed by orotidine-5'-phosphate decarboxylase: Odosp_3138.

[Reaction sequence 4]
Step 1: L-Aspartate => Iminoaspartate. L-Aspartate + Oxygen <=> Iminoaspartate + Hydrogen peroxide (R00481, EC 1.4.3.16). Catalysed by L-aspartate oxidase: Odosp_0837.
Step 2: Iminoaspartate => Quinolinate. Quinolinate + 2 H2O + Orthophosphate <=> Iminoaspartate + Glycerone phosphate (R04292, EC 2.5.1.72). Catalysed by quinolinate synthase: Odosp_0840.
Step 3: Quinolinate => Nicotinate D-ribonucleotide. Nicotinate D-ribonucleotide + Diphosphate + CO2 <=> Quinolinate + 5-Phospho-alpha-D-ribose 1-diphosphate (R03348, EC 2.4.2.19). Catalysed by nicotinate-nucleotide pyrophosphorylase (carboxylating): Odosp_0838.
Step 4: Nicotinate D-ribonucleotide => Deamino-NAD+. ATP + Nicotinate D-ribonucleotide <=> Diphosphate + Deamino-NAD+ (R03005, EC 2.7.7.18). Catalysed by nicotinate-nucleotide adenylyltransferase: Odosp_2552.
Step 5: Deamino-NAD+ => NAD+. ATP + Deamino-NAD+ + L-Glutamine + H2O <=> AMP + Diphosphate + NAD+ + L-Glutamate (R00257, EC 6.3.5.1). Catalysed by NAD+ synthase (glutamine-hydrolysing): Odosp_2126.

[Reaction sequence 5]
Step 1: L-Valine <=> 3-Methyl-2-oxobutanoic acid. L-Valine + 2-Oxoglutarate <=> 3-Methyl-2-oxobutanoic acid + L-Glutamate (R01214, EC 2.6.1.42). Catalysed by branched-chain amino acid aminotransferase: Odosp_0693, Odosp_2247.
Step 2: 3-Methyl-2-oxobutanoic acid => 2-Dehydropantoate. 5,10-Methylenetetrahydrofolate + 3-Methyl-2-oxobutanoic acid + H2O <=> Tetrahydrofolate + 2-Dehydropantoate (R01226, EC 2.1.2.11). Catalysed by 3-methyl-2-oxobutanoate hydroxymethyltransferase: Odosp_0507.
Step 3: 2-Dehydropantoate => (R)-Pantoate. (R)-Pantoate + NADP+ <=> 2-Dehydropantoate + NADPH + H+ (R02472, EC 1.1.1.169). Catalysed by 2-dehydropantoate 2-reductase: Odosp_1459.
Step 4: New starting compound: L-Aspartate => beta-Alanine. L-Aspartate <=> beta-Alanine + CO2 (R00489, EC 4.1.1.11). Catalysed by aspartate 1-decarboxylase: Odosp_2741.
Step 5: (R)-Pantoate + beta-Alanine => Pantothenate. ATP + (R)-Pantoate + beta-Alanine <=> AMP + Diphosphate + Pantothenate (R02473, EC 6.3.2.1). Catalysed by pantoate--beta-alanine ligase: Odosp_2742.

[Reaction sequence 6]
Step 1: Pantothenate => D-4'-Phosphopantothenate. ATP + Pantothenate <=> ADP + D-4'-Phosphopantothenate (R03018, EC 2.7.1.33). Catalysed by type III pantothenate kinase: Odosp_3340.
Step 2: D-4'-Phosphopantothenate => (R)-4'-Phosphopantothenoyl-L-cysteine. CTP + D-4'-Phosphopantothenate + L-Cysteine <=> CMP + Diphosphate + (R)-4'-Phosphopantothenoyl-L-cysteine (R04231, EC 6.3.2.5). Catalysed by phosphopantothenoylcysteine decarboxylase / phosphopantothenate---cysteine ligase: Odosp_3229.
Step 3: (R)-4'-Phosphopantothenoyl-L-cysteine => Pantetheine 4'-phosphate. (R)-4'-Phosphopantothenoyl-L-cysteine <=> Pantetheine 4'-phosphate + CO2 (R03269, EC 4.1.1.36). Catalysed by phosphopantothenoylcysteine decarboxylase / phosphopantothenate---cysteine ligase: Odosp_3229.
Step 4: Pantetheine 4'-phosphate => Dephospho-CoA. ATP + Pantetheine 4'-phosphate <=> Diphosphate + Dephospho-CoA (R03035, EC 2.7.7.3). Catalysed by pantetheine-phosphate adenylyltransferase: Odosp_1621.
Step 5: Dephospho-CoA => CoA. ATP + Dephospho-CoA <=> ADP + CoA (R00130, EC 2.7.1.24). Catalysed by dephospho-CoA kinase: Odosp_3560.

[Reaction sequence 7]
Step 1: Pimeloyl-[acyl-carrier protein] => 8-Amino-7-oxononanoate. Pimeloyl-[acyl-carrier protein] + L-Alanine <=> 8-Amino-7-oxononanoate + Acyl-carrier protein + CO2 (R10124, EC 2.3.1.47). Catalysed by 8-amino-7-oxononanoate synthase: Odosp_0740.
Step 2: New starting compound: Pimeloyl-CoA => 8-Amino-7-oxononanoate. Pimeloyl-CoA + L-Alanine <=> 8-Amino-7-oxononanoate + CoA + CO2 (R03210, EC 2.3.1.47). Catalysed by 8-amino-7-oxononanoate synthase: Odosp_0740.
Step 3: 8-Amino-7-oxononanoate => 7,8-Diaminononanoate. S-Adenosyl-L-methionine + 8-Amino-7-oxononanoate <=> S-Adenosyl-4-methylthio-2-oxobutanoate + 7,8-Diaminononanoate (R03231, EC 2.6.1.62). Catalysed by adenosylmethionine---8-amino-7-oxononanoate aminotransferase: Odosp_0741.
Step 4: 7,8-Diaminononanoate => Dethiobiotin. ATP + 7,8-Diaminononanoate + CO2 <=> ADP + Orthophosphate + Dethiobiotin (R03182, EC 6.3.3.3). Catalysed by dethiobiotin synthetase: Odosp_0642.
Step 5: Dethiobiotin => Biotin. Dethiobiotin + Sulfur donor + 2 S-Adenosyl-L-methionine + 2 e- + 2 H+ <=> Biotin + 2 L-Methionine + 2 5'-Deoxyadenosine (R01078, EC 2.8.1.6). Catalysed by biotin synthase: Odosp_0742, Odosp_2287.

[Reaction sequence 8]
Step 1: Tetrahydrofolate => 5,10-Methylenetetrahydrofolate. 5,10-Methylenetetrahydrofolate + Glycine + H2O <=> Tetrahydrofolate + L-Serine (R00945, EC 2.1.2.1). Catalysed by glycine hydroxymethyltransferase: Odosp_1619.
Step 2: 5,10-Methylenetetrahydrofolate <=> 5,10-Methenyltetrahydrofolate. 5,10-Methylenetetrahydrofolate + NADP+ <=> 5,10-Methenyltetrahydrofolate + NADPH (R01220, EC 1.5.1.5). Catalysed by methylenetetrahydrofolate dehydrogenase (NADP+) / methenyltetrahydrofolate cyclohydrolase: Odosp_3394.
Step 3: 5,10-Methenyltetrahydrofolate <=> 10-Formyltetrahydrofolate. 5,10-Methenyltetrahydrofolate + H2O <=> 10-Formyltetrahydrofolate + H+ (R01655, EC 3.5.4.9). Catalysed by methylenetetrahydrofolate dehydrogenase (NADP+) / methenyltetrahydrofolate cyclohydrolase: Odosp_3394.
Step 4: 10-Formyltetrahydrofolate => Tetrahydrofolate. Tetrahydrofolate + Formate + ATP <=> ADP + Orthophosphate + 10-Formyltetrahydrofolate (R00943, EC 6.3.4.3). Catalysed by formate--tetrahydrofolate ligase: Odosp_0757.

[Reaction sequence 9]
Step 1: Octanoyl-[acp] => [Lipoyl-carrier protein E2]-N6-octanoyl-L-lysine. Octanoyl-[acp] + Lipoyl-carrier protein E2 <=> [Lipoyl-carrier protein E2]-N6-octanoyl-L-lysine + Acyl-carrier protein (R12427, EC 2.3.1.181). Catalysed by lipoyl(octanoyl) transferase: Odosp_0857.
Step 2: [Lipoyl-carrier protein E2]-N6-octanoyl-L-lysine => Enzyme N6-(dihydrolipoyl)lysine. [Lipoyl-carrier protein E2]-N6-octanoyl-L-lysine + [Fe-S] cluster scaffold protein carrying a [4Fe-4S]2+ cluster + 2 S-Adenosyl-L-methionine + 2 Reduced [2Fe-2S] ferredoxin + 8 H+ <=> Enzyme N6-(dihydrolipoyl)lysine + [Fe-S] cluster scaffold protein + 2 Hydrogen sulfide + 4 Fe2+ + 2 L-Methionine + 2 5'-Deoxyadenosine + 2 Oxidized [2Fe-2S] ferredoxin (R12423, EC 2.8.1.8). Catalysed by lipoyl synthase: Odosp_0856.
Step 3: From the substrate of step 1: Octanoyl-[acp] => [Glycine cleavage system H]-N6-octanoyl-L-lysine. Octanoyl-[acp] + Glycine cleavage system H <=> [Glycine cleavage system H]-N6-octanoyl-L-lysine + Acyl-carrier protein (R12428, EC 2.3.1.181). Catalysed by lipoyl(octanoyl) transferase: Odosp_0857.
Step 4: [Glycine cleavage system H]-N6-octanoyl-L-lysine => Dihydrolipoylprotein. [Glycine cleavage system H]-N6-octanoyl-L-lysine + [Fe-S] cluster scaffold protein carrying a [4Fe-4S]2+ cluster + 2 S-Adenosyl-L-methionine + 2 Reduced [2Fe-2S] ferredoxin + 8 H+ <=> Dihydrolipoylprotein + [Fe-S] cluster scaffold protein + 2 Hydrogen sulfide + 4 Fe2+ + 2 L-Methionine + 2 5'-Deoxyadenosine + 2 Oxidized [2Fe-2S] ferredoxin (R12424, EC 2.8.1.8). Catalysed by lipoyl synthase: Odosp_0856.

[Reaction sequence 10 (genes listed for only part of it)]
Step 1: GTP => 2,5-Diamino-6-(5-phospho-D-ribosylamino)pyrimidin-4(3H)-one. GTP + 4 H2O <=> Formate + 2,5-Diamino-6-(5-phospho-D-ribosylamino)pyrimidin-4(3H)-one + 2 Orthophosphate (R00425, EC 3.5.4.25). Catalysed by 3,4-dihydroxy 2-butanone 4-phosphate synthase / GTP cyclohydrolase II: Odosp_3472.
Step 2: 2,5-Diamino-6-(5-phospho-D-ribosylamino)pyrimidin-4(3H)-one => 5-Amino-6-(5'-phosphoribosylamino)uracil. 2,5-Diamino-6-(5-phospho-D-ribosylamino)pyrimidin-4(3H)-one + H2O <=> 5-Amino-6-(5'-phosphoribosylamino)uracil + Ammonia (R03459, EC 3.5.4.26). Catalysed by diaminohydroxyphosphoribosylaminopyrimidine deaminase / 5-amino-6-(5-phosphoribosylamino)uracil reductase: Odosp_3470.
Step 3: 5-Amino-6-(5'-phosphoribosylamino)uracil => 5-Amino-6-(5'-phospho-D-ribitylamino)uracil. 5-Amino-6-(5'-phospho-D-ribitylamino)uracil + NADP+ <=> 5-Amino-6-(5'-phosphoribosylamino)uracil + NADPH + H+ (R03458, EC 1.1.1.193). Catalysed by diaminohydroxyphosphoribosylaminopyrimidine deaminase / 5-amino-6-(5-phosphoribosylamino)uracil reductase: Odosp_3470.
Step 4: 5-Amino-6-(5'-phospho-D-ribitylamino)uracil => 5-Amino-6-(1-D-ribitylamino)uracil. Reaction R07280. No gene is listed for this step.
Step 5: New starting compound: D-Ribulose 5-phosphate => L-3,4-Dihydroxybutan-2-one 4-phosphate. D-Ribulose 5-phosphate <=> L-3,4-Dihydroxybutan-2-one 4-phosphate + Formate (R07281, EC 4.1.99.12). Catalysed by 3,4-dihydroxy 2-butanone 4-phosphate synthase / GTP cyclohydrolase II: Odosp_3472.
Step 6: 5-Amino-6-(1-D-ribitylamino)uracil + L-3,4-Dihydroxybutan-2-one 4-phosphate => 6,7-Dimethyl-8-(D-ribityl)lumazine. 5-Amino-6-(1-D-ribitylamino)uracil + L-3,4-Dihydroxybutan-2-one 4-phosphate <=> 6,7-Dimethyl-8-(D-ribityl)lumazine + 2 H2O + Orthophosphate (R04457, EC 2.5.1.78). Catalysed by 6,7-dimethyl-8-ribityllumazine synthase: Odosp_3473.
Step 7: 6,7-Dimethyl-8-(D-ribityl)lumazine => Riboflavin. 2 6,7-Dimethyl-8-(D-ribityl)lumazine <=> Riboflavin + 5-Amino-6-(1-D-ribitylamino)uracil (R00066, EC 2.5.1.9). Catalysed by riboflavin synthase: Odosp_3471.
Step 8: Riboflavin => FMN. ATP + Riboflavin <=> ADP + FMN (R00549, EC 2.7.1.26). Catalysed by riboflavin kinase / FMN adenylyltransferase: Odosp_2390.
Step 9: FMN => FAD. ATP + FMN <=> Diphosphate + FAD (R00161, EC 2.7.7.2). Catalysed by riboflavin kinase / FMN adenylyltransferase: Odosp_2390.

[Reaction sequence 11 (genes listed for only part of it)]
Step 1: Malonyl-[acyl-carrier protein] => Malonyl-[acp] methyl ester. S-Adenosyl-L-methionine + Malonyl-[acyl-carrier protein] <=> S-Adenosyl-L-homocysteine + Malonyl-[acp] methyl ester (R09543, EC 2.1.1.197). Catalysed by malonyl-CoA O-methyltransferase: Odosp_0738.
Step 2: Malonyl-[acp] methyl ester => 3-Ketoglutaryl-[acp] methyl ester. Malonyl-[acp] methyl ester + Malonyl-[acyl-carrier protein] <=> 3-Ketoglutaryl-[acp] methyl ester + CO2 + Acyl-carrier protein (R10115, EC 2.3.1.179). Catalysed by 3-oxoacyl-[acyl-carrier-protein] synthase II: Odosp_2974.
Step 3: 3-Ketoglutaryl-[acp] methyl ester => 3-Hydroxyglutaryl-[acp] methyl ester. 3-Ketoglutaryl-[acp] methyl ester + NADPH + H+ <=> 3-Hydroxyglutaryl-[acp] methyl ester + NADP+ (R10116, EC 1.1.1.100). Catalysed by 3-oxoacyl-[acyl-carrier protein] reductase: Odosp_0672, Odosp_0973.
Step 4: 3-Hydroxyglutaryl-[acp] methyl ester => Enoylglutaryl-[acp] methyl ester. Reaction R10117. No gene is listed for this step.
Step 5: Enoylglutaryl-[acp] methyl ester => Glutaryl-[acp] methyl ester. Enoylglutaryl-[acp] methyl ester + NADPH + H+ <=> Glutaryl-[acp] methyl ester + NADP+ (R10118, EC 1.3.1.10). Catalysed by enoyl-[acyl-carrier protein] reductase I: Odosp_0765.
Step 6: Glutaryl-[acp] methyl ester => 3-Ketopimeloyl-[acp] methyl ester. Glutaryl-[acp] methyl ester + Malonyl-[acyl-carrier protein] <=> 3-Ketopimeloyl-[acp] methyl ester + CO2 + Acyl-carrier protein (R10119, EC 2.3.1.179). Catalysed by 3-oxoacyl-[acyl-carrier-protein] synthase II: Odosp_2974.
Step 7: 3-Ketopimeloyl-[acp] methyl ester => 3-Hydroxypimeloyl-[acp] methyl ester. 3-Ketopimeloyl-[acp] methyl ester + NADPH + H+ <=> 3-Hydroxypimeloyl-[acp] methyl ester + NADP+ (R10120, EC 1.1.1.100). Catalysed by 3-oxoacyl-[acyl-carrier protein] reductase: Odosp_0672, Odosp_0973.
Step 8: 3-Hydroxypimeloyl-[acp] methyl ester => Enoylpimeloyl-[acp] methyl ester. Reaction R10121. No gene is listed for this step.
Step 9: Enoylpimeloyl-[acp] methyl ester => Pimeloyl-[acyl-carrier protein] methyl ester. Enoylpimeloyl-[acp] methyl ester + NADPH + H+ <=> Pimeloyl-[acyl-carrier protein] methyl ester + NADP+ (R10122, EC 1.3.1.10). Catalysed by enoyl-[acyl-carrier protein] reductase I: Odosp_0765.
Step 10: Pimeloyl-[acyl-carrier protein] methyl ester => Pimeloyl-[acyl-carrier protein]. Pimeloyl-[acyl-carrier protein] methyl ester + H2O <=> Pimeloyl-[acyl-carrier protein] + Methanol (R09725, EC 3.1.1.85). Catalysed by pimeloyl-[acyl-carrier protein] methyl ester esterase: Odosp_0739.

[Reaction sequence 12 (genes listed for only part of it)]
Step 1: Chorismate <=> Isochorismate. Reaction R01717. No gene is listed for this step.
Step 2: Isochorismate => 2-Succinyl-5-enolpyruvyl-6-hydroxy-3-cyclohexene-1-carboxylate. Isochorismate + 2-Oxoglutarate <=> 2-Succinyl-5-enolpyruvyl-6-hydroxy-3-cyclohexene-1-carboxylate + CO2 (R08165, EC 2.2.1.9). Catalysed by 2-succinyl-5-enolpyruvyl-6-hydroxy-3-cyclohexene-1-carboxylate synthase: Odosp_0382.
Step 3: 2-Succinyl-5-enolpyruvyl-6-hydroxy-3-cyclohexene-1-carboxylate => (1R,6R)-6-Hydroxy-2-succinylcyclohexa-2,4-diene-1-carboxylate. Reaction R08166. No gene is listed for this step.
Step 4: (1R,6R)-6-Hydroxy-2-succinylcyclohexa-2,4-diene-1-carboxylate => 2-Succinylbenzoate. 2-Succinylbenzoate + H2O <=> (1R,6R)-6-Hydroxy-2-succinylcyclohexa-2,4-diene-1-carboxylate (R04031, EC 4.2.1.113). Catalysed by o-succinylbenzoate synthase: Odosp_0384.
Step 5: 2-Succinylbenzoate => 2-Succinylbenzoyl-CoA. ATP + 2-Succinylbenzoate + CoA <=> AMP + Diphosphate + 2-Succinylbenzoyl-CoA (R04030, EC 6.2.1.26). Catalysed by o-succinylbenzoate---CoA ligase: Odosp_0385.
Step 6: 2-Succinylbenzoyl-CoA => 1,4-Dihydroxy-2-naphthoyl-CoA. 2-Succinylbenzoyl-CoA <=> 1,4-Dihydroxy-2-naphthoyl-CoA + H2O (R07263, EC 4.1.3.36). Catalysed by naphthoate synthase: Odosp_0383.
Step 7: 1,4-Dihydroxy-2-naphthoyl-CoA => 1,4-Dihydroxy-2-naphthoate. 1,4-Dihydroxy-2-naphthoyl-CoA + H2O <=> 1,4-Dihydroxy-2-naphthoate + CoA (R07262, EC 3.1.2.28). Catalysed by 1,4-dihydroxy-2-naphthoyl-CoA hydrolase: Odosp_0557.
Step 8: 1,4-Dihydroxy-2-naphthoate + all-trans-Polyprenyl diphosphate => Demethylmenaquinol. all-trans-Polyprenyl diphosphate + 1,4-Dihydroxy-2-naphthoate <=> Demethylmenaquinol + Diphosphate + CO2 (R10757, EC 2.5.1.74). Catalysed by 1,4-dihydroxy-2-naphthoate polyprenyltransferase: Odosp_0150.
Step 9: Demethylmenaquinol => Menaquinol. Demethylmenaquinol + S-Adenosyl-L-methionine <=> Menaquinol + S-Adenosyl-L-homocysteine (R09736, EC 2.1.1.163). Catalysed by demethylmenaquinone methyltransferase / 2-methoxy-6-polyprenyl-1,4-benzoquinol methylase: Odosp_0149.

[Reaction sequence 13 (genes listed for only part of it)]
Step 1: Sulfur-carrier protein => Adenylyl-[sulfur-carrier protein]. Reaction R07459. No gene is listed for this step.
Step 2: Adenylyl-[sulfur-carrier protein] => Thiocarboxy-[sulfur-carrier protein]. Reaction R07461. No gene is listed for this step.
Step 3: New starting compound: L-Tyrosine => Iminoglycine. L-Tyrosine + S-Adenosyl-L-methionine + Reduced acceptor <=> Iminoglycine + 4-Cresol + 5'-Deoxyadenosine + L-Methionine + Acceptor (R10246, EC 4.1.99.19). Catalysed by 2-iminoacetate synthase: Odosp_0630, Odosp_3276.
Step 4: 1-Deoxy-D-xylulose 5-phosphate + Iminoglycine + Thiocarboxy-[sulfur-carrier protein] => 2-[(2R,5Z)-2-Carboxy-4-methylthiazol-5(2H)-ylidene]ethyl phosphate. 1-Deoxy-D-xylulose 5-phosphate + Iminoglycine + Thiocarboxy-[sulfur-carrier protein] <=> 2-[(2R,5Z)-2-Carboxy-4-methylthiazol-5(2H)-ylidene]ethyl phosphate + Sulfur-carrier protein + 2 H2O (R10247, EC 2.8.1.10). Catalysed by thiazole synthase: Odosp_0631.
Step 5: 2-[(2R,5Z)-2-Carboxy-4-methylthiazol-5(2H)-ylidene]ethyl phosphate => 2-(2-Carboxy-4-methylthiazol-5-yl)ethyl phosphate. Reaction R09977. No gene is listed for this step.
Step 6: New starting compound: Aminoimidazole ribotide => 4-Amino-2-methyl-5-(phosphooxymethyl)pyrimidine. Aminoimidazole ribotide + S-Adenosyl-L-methionine <=> 4-Amino-2-methyl-5-(phosphooxymethyl)pyrimidine + 5'-Deoxyadenosine + L-Methionine + Formate + CO (R03472, EC 4.1.99.17). Catalysed by phosphomethylpyrimidine synthase: Odosp_0633.
Step 7: 4-Amino-2-methyl-5-(phosphooxymethyl)pyrimidine => 4-Amino-5-hydroxymethyl-2-methylpyrimidine diphosphate. ATP + 4-Amino-2-methyl-5-(phosphooxymethyl)pyrimidine <=> ADP + 4-Amino-5-hydroxymethyl-2-methylpyrimidine diphosphate (R04509, EC 2.7.4.7). Catalysed by hydroxymethylpyrimidine kinase / phosphomethylpyrimidine kinase / thiamine-phosphate diphosphorylase: Odosp_0632.
Step 8: 4-Amino-5-hydroxymethyl-2-methylpyrimidine diphosphate + 2-(2-Carboxy-4-methylthiazol-5-yl)ethyl phosphate => Thiamin monophosphate. 4-Amino-5-hydroxymethyl-2-methylpyrimidine diphosphate + 2-(2-Carboxy-4-methylthiazol-5-yl)ethyl phosphate <=> Thiamin monophosphate + Diphosphate + CO2 (R10712, EC 2.5.1.3). Catalysed by hydroxymethylpyrimidine kinase / phosphomethylpyrimidine kinase / thiamine-phosphate diphosphorylase: Odosp_0632.
Step 9: Thiamin monophosphate => Thiamin diphosphate. ATP + Thiamin monophosphate <=> ADP + Thiamin diphosphate (R00617, EC 2.7.4.16). Catalysed by thiamine-monophosphate kinase: Odosp_3268.

[Reaction sequence 14 (genes listed for only part of it)]
Step 1: Glycine + NAD+ => ADP-5-ethyl-4-methylthiazole-2-carboxylate. Reaction R10685. No gene is listed for this step.
Step 2: ADP-5-ethyl-4-methylthiazole-2-carboxylate => 2-(2-Carboxy-4-methylthiazol-5-yl)ethyl phosphate. Reaction R10711. No gene is listed for this step.
Step 3: New starting compound: Aminoimidazole ribotide => 4-Amino-2-methyl-5-(phosphooxymethyl)pyrimidine. Reaction R03472 (Odosp_0633), as in step 6 of reaction sequence 13.
Step 4: 4-Amino-2-methyl-5-(phosphooxymethyl)pyrimidine => 4-Amino-5-hydroxymethyl-2-methylpyrimidine diphosphate. Reaction R04509 (Odosp_0632), as in step 7 of reaction sequence 13.
Step 5: 4-Amino-5-hydroxymethyl-2-methylpyrimidine diphosphate + 2-(2-Carboxy-4-methylthiazol-5-yl)ethyl phosphate => Thiamin monophosphate. Reaction R10712 (Odosp_0632), as in step 8 of reaction sequence 13.
Step 6: Thiamin monophosphate => Thiamine. Thiamin monophosphate + H2O <=> Thiamine + Orthophosphate (R02135, EC 3.1.3.1). Catalysed by alkaline phosphatase: Odosp_1657.
Step 7: Thiamine => Thiamin diphosphate. ATP + Thiamine <=> AMP + Thiamin diphosphate (R00619, EC 2.7.6.2). Catalysed by thiamine pyrophosphokinase: Odosp_1081.

[Reaction sequence 15 (genes listed for only part of it)]
Step 1: IMP => N6-(1,2-Dicarboxyethyl)-AMP. GTP + IMP + L-Aspartate <=> GDP + Orthophosphate + N6-(1,2-Dicarboxyethyl)-AMP (R01135, EC 6.3.4.4). Catalysed by adenylosuccinate synthase: Odosp_2145.
Step 2: N6-(1,2-Dicarboxyethyl)-AMP => AMP. N6-(1,2-Dicarboxyethyl)-AMP <=> Fumarate + AMP (R01083, EC 4.3.2.2). Catalysed by adenylosuccinate lyase: Odosp_0915.
Step 3: AMP => ADP. ATP + AMP <=> 2 ADP (R00127, EC 2.7.4.3). Catalysed by adenylate kinase: Odosp_0881.
Step 4: ADP => ATP. Reaction R00331. No gene is listed for this step.

[Reaction sequence 16 (genes listed for only part of it)]
Step 1: UMP <=> UDP. ATP + UMP <=> ADP + UDP (R00158, EC 2.7.4.22). Catalysed by uridylate kinase: Odosp_2704.
Step 2: UDP <=> UTP. Reaction R00156. No gene is listed for this step.
Step 3: UTP => CTP. ATP + UTP + Ammonia <=> ADP + Orthophosphate + CTP (R00571, EC 6.3.4.2). Catalysed by CTP synthase: Odosp_3476. Alternatively: ATP + UTP + L-Glutamine + H2O <=> ADP + Orthophosphate + CTP + L-Glutamate (R00573, EC 6.3.4.2). Catalysed by CTP synthase: Odosp_3476.
Step 4: CTP <=> CDP. Reaction R00570. No gene is listed for this step.

[Further reactions]
  Sirohydrochlorin => Cobalt-sirohydrochlorin. Sirohydrochlorin + Cobalt ion <=> Cobalt-sirohydrochlorin + 2 H+ (R05807, EC 4.99.1.3). Catalysed by sirohydrochlorin cobaltochelatase: Odosp_2428.
  Cobalt-sirohydrochlorin => Cobalt-factor III. Cobalt-sirohydrochlorin + S-Adenosyl-L-methionine <=> Cobalt-factor III + S-Adenosyl-L-homocysteine (R05808, EC 2.1.1.151). Catalysed by precorrin-2/cobalt-factor-2 C20-methyltransferase: Odosp_2404.
  Cobalt-precorrin 5B => Cobalt-precorrin 6. Cobalt-precorrin 5B + S-Adenosyl-L-methionine <=> Cobalt-precorrin 6 + S-Adenosyl-L-homocysteine (R07773, EC 2.1.1.195). Catalysed by cobalt-precorrin-5B (C1)-methyltransferase: Odosp_2418.
  Cobalt-dihydro-precorrin 6 => Cobalt-precorrin 7. Cobalt-dihydro-precorrin 6 + S-Adenosyl-L-methionine <=> Cobalt-precorrin 7 + S-Adenosyl-L-homocysteine + CO2 (R07774, EC 2.1.1.196). Catalysed by precorrin-6B C5,15-methyltransferase / cobalt-precorrin-6B C5,C15-methyltransferase: Odosp_2423.
  Cobalt-precorrin 7 => Cobalt-precorrin 8. Cobalt-precorrin 7 + S-Adenosyl-L-methionine <=> Cobalt-precorrin 8 + S-Adenosyl-L-homocysteine (R07775, EC 2.1.1.289). Catalysed by precorrin-6B C5,15-methyltransferase / cobalt-precorrin-6B C5,C15-methyltransferase: Odosp_2423.
  Cobyrinate => Cob(II)yrinate a,c diamide. Cobyrinate + 2 L-Glutamine + 2 ATP + 2 H2O <=> Cob(II)yrinate a,c diamide + 2 L-Glutamate + 2 ADP + 2 Orthophosphate (R05815, EC 6.3.5.11). Catalysed by cobyrinic acid a,c-diamide synthase: Odosp_2448.
  Precorrin 2 => Precorrin 3A. S-Adenosyl-L-methionine + Precorrin 2 <=> S-Adenosyl-L-homocysteine + Precorrin 3A + H+ (R03948, EC 2.1.1.130). Catalysed by precorrin-2/cobalt-factor-2 C20-methyltransferase: Odosp_2404.
  Precorrin 6Y => Precorrin 8X. 2 S-Adenosyl-L-methionine + Precorrin 6Y <=> 2 S-Adenosyl-L-homocysteine + Precorrin 8X + CO2 (R05149, EC 2.1.1.132). Catalysed by precorrin-6B C5,15-methyltransferase / cobalt-precorrin-6B C5,C15-methyltransferase: Odosp_2423.
  Hydrogenobyrinate => Hydrogenobyrinate a,c diamide. Hydrogenobyrinate + 2 L-Glutamine + 2 ATP + 2 H2O <=> Hydrogenobyrinate a,c diamide + 2 Orthophosphate + 2 L-Glutamate + 2 ADP (R05224, EC 6.3.5.9). Catalysed by cobyrinic acid a,c-diamide synthase: Odosp_2448.
  Hydrogenobyrinate a,c diamide => Cob(II)yrinate a,c diamide. Hydrogenobyrinate a,c diamide + Cobalt ion + ATP + H2O <=> Cob(II)yrinate a,c diamide + Orthophosphate + ADP + H+ (R05227, EC 6.6.1.2). Catalysed by cobaltochelatase CobN: Odosp_1423, Odosp_2439, Odosp_2473.
  L-Glutamate => L-Glutamyl-tRNA(Glu). tRNA(Glu) + L-Glutamate + ATP <=> L-Glutamyl-tRNA(Glu) + Diphosphate + AMP (R05578, EC 6.1.1.17). Catalysed by glutamyl-tRNA synthetase: Odosp_2711.
  Hydroxymethylbilane => Uroporphyrinogen III. Hydroxymethylbilane <=> Uroporphyrinogen III + H2O (R03165, EC 4.2.1.75). Catalysed by uroporphyrinogen-III synthase: Odosp_2726.
  2-Methoxy-6-all-trans-polyprenyl-1,4-benzoquinol => 5-Methoxy-2-methyl-3-(all-trans-polyprenyl)benzene-1,4-diol. S-Adenosyl-L-methionine + 2-Methoxy-6-all-trans-polyprenyl-1,4-benzoquinol <=> S-Adenosyl-L-homocysteine + 5-Methoxy-2-methyl-3-(all-trans-polyprenyl)benzene-1,4-diol (R09737, EC 2.1.1.201). Catalysed by demethylmenaquinone methyltransferase / 2-methoxy-6-polyprenyl-1,4-benzoquinol methylase: Odosp_0149.
  D-Fructose 6-phosphate => D-Mannose 6-phosphate. D-Mannose 6-phosphate <=> D-Fructose 6-phosphate (R00772, EC 5.3.1.8). Catalysed by mannose-6-phosphate isomerase: Odosp_3232.
  UDP-glucose => UDP-glucuronate. UDP-glucose + H2O + 2 NAD+ <=> UDP-glucuronate + 2 NADH + 2 H+ (R00286, EC 1.1.1.22). Catalysed by UDPglucose 6-dehydrogenase: Odosp_0134, Odosp_0964, Odosp_1408.
  2-Oxo-3-hydroxy-4-phosphobutanoate <=> O-Phospho-4-hydroxy-L-threonine. O-Phospho-4-hydroxy-L-threonine + 2-Oxoglutarate <=> 2-Oxo-3-hydroxy-4-phosphobutanoate + L-Glutamate (R05085, EC 2.6.1.52). Catalysed by phosphoserine aminotransferase: Odosp_1790.
  8-Amino-7-(carboxyamino)nonanoate => Dethiobiotin. 8-Amino-7-(carboxyamino)nonanoate + ATP <=> Dethiobiotin + ADP + Orthophosphate (R12934, EC 6.3.3.3). Catalysed by dethiobiotin synthetase: Odosp_0642.
  D-Ribose 5-phosphate + D-Glyceraldehyde 3-phosphate + L-Glutamine => Pyridoxal phosphate. D-Ribose 5-phosphate + D-Glyceraldehyde 3-phosphate + L-Glutamine <=> Pyridoxal phosphate + L-Glutamate + 3 H2O + Orthophosphate (R10089, EC 4.3.3.6). Catalysed by pyridoxal 5'-phosphate synthase pdxS subunit: Odosp_2083; pyridoxal 5'-phosphate synthase pdxT subunit: Odosp_2082.
  Chorismate => 4-Amino-4-deoxychorismate. Chorismate + L-Glutamine <=> 4-Amino-4-deoxychorismate + L-Glutamate (R01716, EC 2.6.1.85). Catalysed by para-aminobenzoate synthetase component II: Odosp_0585; para-aminobenzoate synthetase component I: Odosp_0584.
  4-Amino-4-deoxychorismate => 4-Aminobenzoate. 4-Amino-4-deoxychorismate <=> 4-Aminobenzoate + Pyruvate (R05553, EC 4.1.3.38). Catalysed by 4-amino-4-deoxychorismate lyase: Odosp_0583.
  Phylloquinone => Phylloquinol. Phylloquinone + NADH + H+ <=> Phylloquinol + NAD+ (R03816, EC 1.6.5.2). Catalysed by NAD(P)H dehydrogenase (quinone): Odosp_1747.
  GTP => 7,8-Dihydroneopterin 3'-triphosphate. GTP + H2O <=> 7,8-Dihydroneopterin 3'-triphosphate + Formate (R00424, EC 3.5.4.16). Catalysed by GTP cyclohydrolase IA: Odosp_3509.
  7,8-Dihydroneopterin 3'-triphosphate => 6-Pyruvoyltetrahydropterin. 7,8-Dihydroneopterin 3'-triphosphate <=> 6-Pyruvoyltetrahydropterin + Triphosphate (R04286, EC 4.2.3.12). Catalysed by 6-pyruvoyltetrahydropterin/6-carboxytetrahydropterin synthase: Odosp_0745.
  4-Methyl-5-(2-phosphooxyethyl)thiazole + 4-Amino-5-hydroxymethyl-2-methylpyrimidine diphosphate => Thiamin monophosphate. 4-Amino-5-hydroxymethyl-2-methylpyrimidine diphosphate + 4-Methyl-5-(2-phosphooxyethyl)thiazole <=> Diphosphate + Thiamin monophosphate (R03223, EC 2.5.1.3). Catalysed by hydroxymethylpyrimidine kinase / phosphomethylpyrimidine kinase / thiamine-phosphate diphosphorylase: Odosp_0632.
  Menaquinone => Menaquinol. Menaquinone + H+ + NADH <=> Menaquinol + NAD+ (R02964, EC 1.6.5.2). Catalysed by NAD(P)H dehydrogenase (quinone): Odosp_1747.
  NAD+ => NADP+. ATP + NAD+ <=> ADP + NADP+ (R00104, EC 2.7.1.23). Catalysed by NAD+ kinase: Odosp_2154.
  Dihydrofolate <=> Folate. Dihydrofolate + NAD+ <=> Folate + NADH + H+ (R02235, EC 1.5.1.3). Catalysed by dihydrofolate reductase: Odosp_3542.
  Folate => Tetrahydrofolate. Tetrahydrofolate + 2 NAD+ <=> Folate + 2 NADH + 2 H+ (R00937, EC 1.5.1.3). Catalysed by dihydrofolate reductase: Odosp_3542.
  Tetrahydrofolate <=> THF-L-glutamate. ATP + Tetrahydrofolate + L-Glutamate <=> ADP + Orthophosphate + THF-L-glutamate (R00942, EC 6.3.2.17). Catalysed by dihydrofolate synthase / folylpolyglutamate synthase: Odosp_0401.
  Folate => Tetrahydrofolate. Tetrahydrofolate + 2 NADP+ <=> Folate + 2 NADPH + 2 H+ (R00940, EC 1.5.1.3). Catalysed by dihydrofolate reductase: Odosp_3542.
  Dihydrofolate <=> Folate. Dihydrofolate + NADP+ <=> Folate + NADPH + H+ (R02236, EC 1.5.1.3). Catalysed by dihydrofolate reductase: Odosp_3542.
  UDP-glucuronate <=> UDP-D-galacturonate (R01385, EC 5.1.3.6). Catalysed by UDP-glucuronate 4-epimerase: Odosp_0133, Odosp_0323.
  4-Amino-5-hydroxymethyl-2-methylpyrimidine => 4-Amino-2-methyl-5-(phosphooxymethyl)pyrimidine. ATP + 4-Amino-5-hydroxymethyl-2-methylpyrimidine <=> ADP + 4-Amino-2-methyl-5-(phosphooxymethyl)pyrimidine (R03471, EC 2.7.1.49). Catalysed by hydroxymethylpyrimidine kinase / phosphomethylpyrimidine kinase / thiamine-phosphate diphosphorylase: Odosp_0632.
  Enzyme N6-(dihydrolipoyl)lysine <=> Enzyme N6-(lipoyl)lysine. Enzyme N6-(dihydrolipoyl)lysine + NAD+ <=> Enzyme N6-(lipoyl)lysine + NADH + H+ (R07618, EC 1.8.1.4). Catalysed by dihydrolipoyl dehydrogenase: Odosp_2171.
  Pyridoxal <=> Pyridoxal phosphate. ATP + Pyridoxal <=> ADP + Pyridoxal phosphate (R00174, EC 2.7.1.35). Catalysed by pyridoxine kinase: Odosp_3140.
  L-Methionine => S-Adenosyl-L-methionine. Orthophosphate + Diphosphate + S-Adenosyl-L-methionine <=> ATP + L-Methionine + H2O (R00177, EC 2.5.1.6). Catalysed by S-adenosylmethionine synthetase: Odosp_2207.
  Nicotinate => Nicotinate D-ribonucleotide. Nicotinate D-ribonucleotide + Diphosphate + ADP + Orthophosphate <=> Nicotinate + 5-Phospho-alpha-D-ribose 1-diphosphate + ATP + H2O + H+ (R01724, EC 6.3.4.21). Catalysed by nicotinate phosphoribosyltransferase: Odosp_1097.
  Cob(I)alamin => Cobamide coenzyme. ATP + Cob(I)alamin <=> Triphosphate + Cobamide coenzyme (R01492, EC 2.5.1.17). Catalysed by cob(I)alamin adenosyltransferase: Odosp_1955, Odosp_2452; cob(I)alamin adenosyltransferase: Odosp_2049.
  Pyridoxine <=> Pyridoxine phosphate. ATP + Pyridoxine <=> ADP + Pyridoxine phosphate (R01909, EC 2.7.1.35). Catalysed by pyridoxine kinase: Odosp_3140.
  7,8-Dihydrobiopterin => Tetrahydrobiopterin. Tetrahydrobiopterin + NADP+ <=> 7,8-Dihydrobiopterin + NADPH + H+ (R11765, EC 1.5.1.3). Catalysed by dihydrofolate reductase: Odosp_3542.
  THF-polyglutamate <=> THF-polyglutamate. ATP + THF-polyglutamate(n) + L-Glutamate <=> ADP + Orthophosphate + THF-polyglutamate(n+1) (R04241, EC 6.3.2.17). Catalysed by dihydrofolate synthase / folylpolyglutamate synthase: Odosp_0401.

Name of this pathway: Biosynthesis of cofactors - Odoribacter splanchnicus
KEGG pathway osp01240
Class: Pathway map

[Modules complete in this genome]
  Tetrahydrofolate biosynthesis, GTP => THF (M00126)
  De novo pyrimidine biosynthesis, glutamine (+ PRPP) => UMP (M00051)
  C1-unit interconversion, prokaryotes (M00140)
  NAD biosynthesis, aspartate => quinolinate => NAD (M00115)
  Pantothenate biosynthesis, valine/L-aspartate => pantothenate (M00119)
  Coenzyme A biosynthesis, pantothenate => CoA (M00120)
  Cobalamin biosynthesis, cobyrinate a,c-diamide => cobalamin (M00122)
  Biotin biosynthesis, pimeloyl-ACP/CoA => biotin (M00123)
  Lipoic acid biosynthesis, plants and bacteria, octanoyl-ACP => dihydrolipoyl-E2/H (M00881)
  Pyridoxal phosphate biosynthesis, R5P + glyceraldehyde-3P + glutamine => pyridoxal-P (M00916)
